AUG15_reduced_model_CF_ZeLa_P6_Bio144 (LewisLabUCSD/iCHO3K): TAURINE AND HYPOTAURINE METABOLISM
Organism: an organism or community that the file does not name
3 reactions and 4 genes.

1. cysteinesulfinic acid oxidase
   o2 + 2 3-sulfino-l-alanine -> 2 l-cysteate  (cytosol)

2. 3-Sulfino-L-alanine carboxy-lyase, reversible
   H+ + 3-sulfino-l-alanine <-> co2 + hypotaurine; 2-aminoethanesulfinic acid  (cytosol)
   Genes: Gadl1 or Gad1 or Gad2

3. Cysteamine dioxygenase, EC 1.13.11.19
   o2 + cysteamine -> H+ + hypotaurine; 2-aminoethanesulfinic acid  (cytosol)
   Genes: LOC113833430